Path2Models BMID000000141582: Isoquinoline alkaloid biosynthesis
Organism: Polaromonas naphthalenivorans (strain CJ2)
3 reactions and 5 genes.
The model assigns no subsystems; reactions are grouped by the KEGG pathway of their KEGG reaction, so a group may be only a fragment of its pathway. Arrows are two-way because the pipeline did not curate directions.

1. 4-(2-Aminoethyl)-1,2-benzenediol:oxygen oxidoreductase(deaminating)(flavin-containing), EC 1.4.3.21, 1.4.3.4, 1.4.3.6, 1.4.9.2
   H2O + dopamine + dioxygen <-> 3,4-dihydroxyphenylacetaldehyde + NH4(+) + hydrogen peroxide  (intracellular)
   Genes: Pnap_1588

2. L-Tyrosine:oxygen oxidoreductase (deaminating), EC 1.4.3.2
   H(+) + H2O + dioxygen + L-tyrosine zwitterion <-> H(+) + NH4(+) + 3-(4-hydroxyphenyl)pyruvate + hydrogen peroxide  (intracellular)
   Genes: Pnap_0697 or Pnap_1562 or Pnap_2147

3. L-tyrosine:2-oxoglutarate aminotransferase, EC 2.6.1.1, 2.6.1.5, 2.6.1.57, 2.6.1.9
   2-oxoglutarate + L-tyrosine zwitterion <-> 3-(4-hydroxyphenyl)pyruvate + L-glutamate  (intracellular)
   Genes: Pnap_0697 or Pnap_2147 or Pnap_1562 or MetaCyc_GJ8X_1582_MONOMER

Genes: Pnap_1588, Pnap_0697, Pnap_2147, Pnap_1562, MetaCyc_GJ8X_1582_MONOMER